One subsystem of AGORA2 Streptococcus intermedius F0413, a genome-scale metabolic model of Streptococcus intermedius F0413, version 2.01: 4 reactions and 4 genes.

1. L-ascorbate 6-phosphate lactonase, EC 3.1.1.-
   L-ascorbate-6-phosphate + H2O -> 3-keto-L-gulonate-6-phosphate + H+  (cytosol)
   Genes: HMPREF9177_RS05785

2. galactarate dehydratase, EC 4.2.1.42
   D-Galactarate -> 5-Dehydro-4-deoxy-D-glucarate + H2O  (cytosol)
   Genes: WP_003072990.1 or HMPREF9177_RS03170

3. GDPmannose 3,5-epimerase
   GDP-alpha-D-mannose(2-) <-> GDP-L-galactose  (cytosol)

4. L-Gulono-1,4-lactone lactonohydrolase
   L-gulono-1,4-lactone + H2O <-> L-gulonate + H+  (cytosol)
   Genes: WP_003075508.1

Genes: HMPREF9177_RS05785, WP_003072990.1, HMPREF9177_RS03170, WP_003075508.1

Subsystem: Ascorbate and aldarate metabolism